# Phosphatidylethanolamine Biosynthesis PE(22:5(4Z,7Z,10Z,13Z,16Z)/22:0) (SMP0131662, PW133330)

Organism: Mus musculus
Category: Metabolite Pathway / Metabolic
Propagated by homology from PW016643

## Description
Phosphatidylethanolamines (PE) are a class of phospholipids that incorporate a phosphoric acid headgroup into a diacylglycerol backbone. They are the second most abundant phospholipid in eukaryotic cell membranes, and contrary to phosphatidylcholine, it is concentrated with phosphatidylserine in the cell membrane's inner leaflet. In Homo sapiens, there exist two phosphatidylethanolamine biosynthesis pathways. In the visualization, all enzymes that are dark green in colour are membrane-localized. The first pathway synthesizes phosphatidylethanolamine from ethanolamine via the Kennedy pathway. First, the cytosol-localized enzyme choline/ethanolamine kinase catalyzes the conversion of choline into phosphocholine. Second, choline-phosphate cytidylyltransferase, localized to the endoplasmic reticulum membrane, catalyzes the conversion of phosphocholine to CDP-choline. Last, choline/ethanolaminephosphotransferase catalyzes phosphatidylcholine biosynthesis from CDP-choline. It requires either magnesium or manganese ions as cofactors. Phosphatidylethanolamine is also synthesized from phosphatidylserine at the mitochondrial inner membrane by phosphatidylserine decarboxylase. Phosphatidylserine, itself, is synthesized using a base-exchange reaction with phosphatidylcholine. This reaction is catalyzed by phosphatidylserine synthase which is located in the endoplasmic reticulum membrane.

## Proteins
Ethanolamine-phosphate cytidylyltransferase (Pcyt2, Q922E4)

## Metabolites
Adenosine diphosphate; Adenosine triphosphate; Carbon dioxide; CDP-ethanolamine; Choline; Cytidine monophosphate; Cytidine triphosphate; DG(22:5(4Z,7Z,10Z,13Z,16Z)/22:0/0:0); Ethanolamine; Hydrogen Ion; L-Serine; O-Phosphoethanolamine; PC(22:5(4Z,7Z,10Z,13Z,16Z)/22:0); PE(22:5(4Z,7Z,10Z,13Z,16Z)/22:0); Phosphatidylcholine; PS(22:5(4Z,7Z,10Z,13Z,16Z)/22:0); Pyrophosphate

## Reactions among these elements
1. Ethanolamine + Adenosine triphosphate => O-Phosphoethanolamine + Adenosine diphosphate + Hydrogen Ion; enzyme: Choline/ethanolamine kinase (Chka)
2. Cytidine triphosphate + O-Phosphoethanolamine => Pyrophosphate + CDP-ethanolamine; enzyme: Ethanolamine-phosphate cytidylyltransferase (Pcyt2)
3. CDP-ethanolamine + DG(22:5(4Z,7Z,10Z,13Z,16Z)/22:0/0:0) => Cytidine monophosphate + PE(22:5(4Z,7Z,10Z,13Z,16Z)/22:0); enzyme: Choline/ethanolaminephosphotransferase
4. PC(22:5(4Z,7Z,10Z,13Z,16Z)/22:0) + L-Serine => Choline + PS(22:5(4Z,7Z,10Z,13Z,16Z)/22:0); enzyme: Phosphatidylserine synthase
5. PS(22:5(4Z,7Z,10Z,13Z,16Z)/22:0) => PE(22:5(4Z,7Z,10Z,13Z,16Z)/22:0) + Carbon dioxide; enzyme: Phosphatidylserine decarboxylase

## References
PMID 9714798, PMID 10706593, PMID 19468303, PMID 15489334, PMID 21183079, PMID 9516423